One subsystem of 1316414.3 (emmamglass/PATHGENN), a genome-scale metabolic model of Enterococcus sp. HSIEG1: 17 reactions and 43 genes.
The model file names no subsystems; reactions are grouped by the subsystem or pathway that their identifiers have in BiGG, VMH, KEGG or MetaCyc, so a group may be only a fragment of its pathway.
Gene identifiers with a prefix, such as law:LACWKB8_0339, appear to be sequence matches in KEGG and can belong to other species.

- Sucrose + Protein N-pros-phosphohistidine <-> 6-Phosphosucrose + Protein histidine in the cytosol. R06212 (EC 2.7.1.69), encoded by law:LACWKB8_0339 or cale:FDN13_04245 or rum:CK1_30570 or bson:S101395_01036 or ega:AL523_16890 or sjj:SPJ_1617 or cpat:CLPA_c29830 or lsl:LSL_0066 or blab:EYS05_06370 or ecas:ECBG_01513 or gea:GARCT_03421 or bhk:B4U37_20805 or lhw:BSQ49_00775.
- H2O + 6-Phosphosucrose <-> D-glucose-6-phosphate + D-Fructose in the cytosol. Beta-Fructofuranosidase (EC 3.2.1.26), encoded by ecas:ECBG_00331.
- TRHL + Protein N-pros-phosphohistidine <-> Trehalose 6-phosphate + Protein histidine in the cytosol. rxn11965 (EC 2.7.1.69), encoded by arf:AR1Y2_0653 or ehr:EHR_04100 or lgz:NCTC10812_00399.
- H2O + Trehalose 6-phosphate <-> ALPHA-D-GLUCOSE + 6-O-phosphonato-alpha-D-glucopyranose in the cytosol. Alpha,Alpha-Trehalose-6-Phosphate Phosphoglucohydrolase (EC 3.2.1.122), encoded by lwi:UE46_07375 or ecas:ECBG_02087 or ega:AL523_11620.
- beta-D-Glucose 1-phosphate + ALPHA-D-GLUCOSE -> Phosphate + TRHL in the cytosol. Alpha,Alpha-Trehalose:Orthophosphate Beta-D-Glucosyltransferase (EC 2.4.1.64), encoded by ega:AL523_01265 or ecas:ECBG_02632.
- TRHL + H2O <-> 2 D-Glucose in the cytosol. Alpha,Alpha-Trehalase (Vacuolar) (EC 3.2.1.28), encoded by nhl:Nhal_3182.
- D-Glucoside + H2O <-> ROH + D-Glucose in the cytosol. D-Glucoside glucohydrolase (EC 3.2.1.21), encoded by noa:BKM31_32915 or ecas:ECBG_01478 or ecas:ECBG_02445.
- H2O + maltose-6-phosphate <-> ALPHA-D-GLUCOSE + 6-O-phosphonato-alpha-D-glucopyranose in the cytosol. Maltose-6'-phosphate 6-phosphoglucohydrolase (EC 3.2.1.122), encoded by ecas:ECBG_02087 or ega:AL523_11620.
- H2O + Sucrose <-> FRUCTOSE + ALPHA-D-GLUCOSE in the cytosol. R06088 (EC 3.2.1.20, 3.2.1.26, 3.2.1.48), encoded by ecas:ECBG_00331.
- beta-D-Glucose 1-phosphate + ALPHA-D-GLUCOSE -> Phosphate + Maltose in the cytosol. Maltose:phosphate 1-beta-D-glucosyltransferase (EC 2.4.1.8), encoded by ecas:ECBG_02339.
- Maltose + Protein N-pros-phosphohistidine <-> maltose-6-phosphate + Protein histidine in the cytosol. Protein-N(pai)-phosphohistidine:sugar N(pai)-phosphotransferase (EC 2.7.1.69), encoded by ega:AL523_02920 or ecas:ECBG_02086.
- ATP + FRUCTOSE <-> ADP + H+ + 6-O-phosphonato-beta-D-fructofuranose in the cytosol. Hexokinase (EC 2.7.1.1, 2.7.1.4), encoded by efm:M7W_1103 or emu:EMQU_2663.
- ATP + Glucose-1-phosphate -> ADPglucose + PPi in the cytosol. Adenosine Diphosphate Glucose Pyrophosphorylase (EC 2.7.7.27), encoded by ega:AL523_11050 or ega:AL523_11055.
- Amylose + Glucose-1-phosphate <-> Starch + Phosphate in the cytosol. 1,4-alpha-D-Glucan:orthophosphate alpha-D-glucosyltransferase (EC 2.4.1.1), encoded by let:O77CONTIG1_04657 or ega:AL523_11065 or ecas:ECBG_01206.
- CELB + H2O <-> 2 beta-D-Glucose in the cytosol. Cellobiose Glucohydrolase (EC 3.2.1.21), encoded by noa:BKM31_32915 or ecas:ECBG_01478 or ecas:ECBG_02445.
- Glucose-1-phosphate + beta-D-Glucose -> Phosphate + beta-Cellobiose in the cytosol. Cellobiose:Phosphate Alpha-D-Glucosyltransferase (EC 2.4.1.20), encoded by hhl:Halha_0236.
- beta-D-Glucose 1-phosphate <-> beta-D-Glucose 6-phosphate in the cytosol. beta-D-Glucose 1-phosphate 1,6-phosphomutase (EC 5.4.2.6), encoded by stb:SGPB_1397 or ecas:ECBG_01191 or cbe:Cbei_1772 or ehr:EHR_01430 or ega:AL523_01435 or ega:AL523_05255.

Subsystem: Starch and sucrose metabolism